faecalibacterium_taiwanense (brovolia/bacmodel): ethylene glycol biosynthesis (engineered)
Organism: Faecalibacterium taiwanense
6 reactions and 3 genes.

reaction | equation | compartment | EC | gene rule | PMID
Ethanol:NADP+ oxidoreductase | NADP + Ethanol <=> H+ + NADPH + Acetaldehyde | cytosol | 1.1.1.2 | scaffold1_size448814_174 | -
Glycerol:NADP+ oxidoreductase | NADP + Glycerol <=> H+ + NADPH + D-Glyceraldehyde | cytosol | 1.1.1.2 | scaffold1_size448814_174 | -
(R)-Mevalonate:NADP+ oxidoreductase | NADPH + Mevaldate => NADP + Mevalonic acid | cytosol | 1.1.1.2 | scaffold1_size448814_174 | -
D-Xylonate hydro-lyase | D-Xylonate => H2O + 2-Dehydro-3-deoxy-D-xylonate | cytosol | 4.2.1.82 | scaffold10_size101087_57 or scaffold6_size222276_27 | -
indole-3-ethanol:NADP+ oxidoreductase | NADP + Tryptophol <=> H+ + NADPH + Indoleacetaldehyde | cytosol | 1.1.1.2 | scaffold1_size448814_174 | -
6-Hydroxyhexanoate:NADP+ oxidoreductase | NADP + 6-Hydroxyhexanoate <=> H+ + NADPH + 6-Oxohexanoate | cytosol | 1.1.1.2 | scaffold1_size448814_174 | -

Genes: scaffold1_size448814_174, scaffold10_size101087_57, scaffold6_size222276_27